Pathway: Nicotinate and nicotinamide metabolism - Rhizobium sp. WYJ-E13
KEGG pathway rhiw00760
Organism: Rhizobium sp. WYJ-E13 (Prokaryotes > Bacteria > Alphaproteobacteria > Rhizobium)
The steps and any description are KEGG's general ones. This genome's genes are matched to them by orthology.
Class: Metabolism > Metabolism of cofactors and vitamins

[NAD biosynthesis, aspartate => quinolinate => NAD (module M00115, complete in this genome)]
(1) L-Aspartate => Iminoaspartate. L-Aspartate + Oxygen <=> Iminoaspartate + Hydrogen peroxide (R00481, EC 1.4.3.16). Catalysed by L-aspartate oxidase: KQ933_31335. Alternatively: L-Aspartate + NAD+ <=> Iminoaspartate + NADH + H+ (R07410, EC 1.4.1.21). Catalysed by aspartate dehydrogenase: KQ933_21915. Alternatively: L-Aspartate + NADP+ <=> Iminoaspartate + NADPH + H+ (R07407, EC 1.4.1.21). Catalysed by aspartate dehydrogenase: KQ933_21915.
(2) Iminoaspartate => Quinolinate. Quinolinate + 2 H2O + Orthophosphate <=> Iminoaspartate + Glycerone phosphate (R04292, EC 2.5.1.72). Catalysed by quinolinate synthase: nadA (KQ933_31330).
(3) Quinolinate => Nicotinate D-ribonucleotide. Nicotinate D-ribonucleotide + Diphosphate + CO2 <=> Quinolinate + 5-Phospho-alpha-D-ribose 1-diphosphate (R03348, EC 2.4.2.19). Catalysed by nicotinate-nucleotide pyrophosphorylase (carboxylating): nadC (KQ933_31340).
(4) Nicotinate D-ribonucleotide <=> Deamino-NAD+. ATP + Nicotinate D-ribonucleotide <=> Diphosphate + Deamino-NAD+ (R03005, EC 2.7.7.18). Catalysed by nicotinate-nucleotide adenylyltransferase: KQ933_19305.
(5) Deamino-NAD+ => NAD+. ATP + Deamino-NAD+ + Ammonia <=> AMP + Diphosphate + NAD+ (R00189, EC 6.3.1.5). Catalysed by NAD+ synthase: KQ933_08305.

[Further reactions]
* Succinate semialdehyde => Succinate. Succinate semialdehyde + NAD+ + H2O <=> Succinate + NADH + H+ (R00713, EC 1.2.1.16). Catalysed by succinate-semialdehyde dehydrogenase / glutarate-semialdehyde dehydrogenase: KQ933_15240, KQ933_21910, KQ933_26885, KQ933_29445, KQ933_30470.
* Succinate semialdehyde => Succinate. Succinate semialdehyde + NADP+ + H2O <=> Succinate + NADPH + H+ (R00714, EC 1.2.1.16, 1.2.1.79). Catalysed by succinate-semialdehyde dehydrogenase / glutarate-semialdehyde dehydrogenase: KQ933_15240, KQ933_21910, KQ933_26885, KQ933_29445, KQ933_30470.
* Nicotinate D-ribonucleotide <=> Nicotinate. Nicotinate D-ribonucleotide + Diphosphate + ADP + Orthophosphate <=> Nicotinate + 5-Phospho-alpha-D-ribose 1-diphosphate + ATP + H2O + H+ (R01724, EC 6.3.4.21). Catalysed by nicotinate phosphoribosyltransferase: pncB (KQ933_20545).
* Nicotinate D-ribonucleotide => Nicotinate D-ribonucleoside. Nicotinate D-ribonucleotide + H2O <=> Nicotinate D-ribonucleoside + Orthophosphate (R03346, EC 3.1.3.5). Catalysed by 5'/3'-nucleotidase: surE (KQ933_06145); 5'-nucleotidase / UDP-sugar diphosphatase: KQ933_16555.
* Nicotinate D-ribonucleoside <=> Nicotinate. Nicotinate D-ribonucleoside + Orthophosphate <=> Nicotinate + alpha-D-Ribose 1-phosphate + H+ (R02295, EC 2.4.2.1). Catalysed by purine-nucleoside phosphorylase: KQ933_20760.
* Deamino-NAD+ => Nicotinate D-ribonucleotide. Deamino-NAD+ + H2O <=> AMP + Nicotinate D-ribonucleotide (R03004, EC 3.6.1.22, 3.6.1.9). Catalysed by NAD+ diphosphatase: nudC (KQ933_20255); nucleoside triphosphate diphosphatase: mazG (KQ933_06890).
* Nicotinamide => Nicotinate. Nicotinamide + H2O <=> Nicotinate + Ammonia (R01268, EC 3.5.1.19). Catalysed by nicotinamidase/pyrazinamidase: pncA (KQ933_12535).
* NAD+ => Nicotinamide D-ribonucleotide. NAD+ + H2O <=> AMP + Nicotinamide D-ribonucleotide (R00103, EC 3.6.1.22, 3.6.1.9). Catalysed by NAD+ diphosphatase: nudC; nucleoside triphosphate diphosphatase: mazG.
* Nicotinamide D-ribonucleotide <=> NAD+. ATP + Nicotinamide D-ribonucleotide <=> Diphosphate + NAD+ (R00137, EC 2.7.7.18). Catalysed by nicotinate-nucleotide adenylyltransferase: KQ933_19305.
* NAD+ => NADP+. ATP + NAD+ <=> ADP + NADP+ (R00104, EC 2.7.1.23). Catalysed by NAD+ kinase: KQ933_05420.
* NAD+ <=> NADP+. NADPH + NAD+ <=> NADP+ + NADH (R00112, EC 1.6.1.1). Catalysed by NAD(P) transhydrogenase: sthA (KQ933_06240).
* NAD+ <=> NADP+. NADPH + NAD+ + H+ <=> NADP+ + NADH + H+ (R13176, EC 7.1.1.1). Catalysed by proton-translocating NAD(P)+ transhydrogenase subunit alpha: KQ933_16845, KQ933_16850; proton-translocating NAD(P)+ transhydrogenase subunit beta: KQ933_16840.
* Nicotinamide D-ribonucleotide => Nicotinate D-ribonucleotide. Nicotinamide D-ribonucleotide + H2O <=> Nicotinate D-ribonucleotide + Ammonia (R02322, EC 3.5.1.42). Catalysed by nicotinamide-nucleotide amidase: KQ933_06840.
* Nicotinamide D-ribonucleotide => Nicotinamide-beta-riboside. Nicotinamide D-ribonucleotide + H2O <=> Nicotinamide-beta-riboside + Orthophosphate (R02323, EC 3.1.3.5). Catalysed by 5'/3'-nucleotidase: surE; 5'-nucleotidase / UDP-sugar diphosphatase: KQ933_16555.
* Nicotinamide-beta-riboside <=> Nicotinamide. Nicotinamide-beta-riboside + Orthophosphate <=> Nicotinamide + alpha-D-Ribose 1-phosphate (R02294, EC 2.4.2.1). Catalysed by purine-nucleoside phosphorylase: KQ933_20760.

[Modules complete in this genome]
* NAD biosynthesis, aspartate => quinolinate => NAD (M00115)
